# Chlorocyclohexane and chlorobenzene degradation - Shewanella sp. W3-18-1
KEGG pathway shw00361
Organism: Shewanella sp. W3-18-1 (Prokaryotes > Bacteria > other Gammaproteobacteria > Shewanella)
The steps and any description are KEGG's general ones. This genome's genes are matched to them by orthology.
Class: Metabolism > Xenobiotics biodegradation and metabolism

Reactions:
  2,5-Dichloro-carboxymethylenebut-2-en-4-olide => 2,5-Dichloro-4-oxohex-2-enedioate. 2,5-Dichloro-carboxymethylenebut-2-en-4-olide + H2O <=> 2,5-Dichloro-4-oxohex-2-enedioate (R06835, EC 3.1.1.45). Catalysed by carboxymethylenebutenolidase: Sputw3181_0943, Sputw3181_3269.
  cis-2-Chloro-4-carboxymethylenebut-2-en-1,4-olide => 2-Chloromaleylacetate. cis-2-Chloro-4-carboxymethylenebut-2-en-1,4-olide + H2O <=> 2-Chloromaleylacetate (R05511, EC 3.1.1.45). Catalysed by carboxymethylenebutenolidase: Sputw3181_0943, Sputw3181_3269.
  trans-4-Carboxymethylenebut-2-en-4-olide => 2-Maleylacetate. trans-4-Carboxymethylenebut-2-en-4-olide + H2O <=> 2-Maleylacetate (R06838, EC 3.1.1.45). Catalysed by carboxymethylenebutenolidase: Sputw3181_0943, Sputw3181_3269.
  cis-4-Carboxymethylenebut-2-en-4-olide => 2-Maleylacetate. cis-4-Carboxymethylenebut-2-en-4-olide + H2O <=> 2-Maleylacetate (R03893, EC 3.1.1.45). Catalysed by carboxymethylenebutenolidase: Sputw3181_0943, Sputw3181_3269.
  Protoanemonin => cis-Acetylacrylate. Protoanemonin + H2O <=> cis-Acetylacrylate (R05510, EC 3.1.1.45). Catalysed by carboxymethylenebutenolidase: Sputw3181_0943, Sputw3181_3269.
  2,3,5-Trichlorodienelactone => 2,3,5-Trichloromaleylacetate. 2,3,5-Trichlorodienelactone + H2O <=> 2,3,5-Trichloromaleylacetate (R09136, EC 3.1.1.45). Catalysed by carboxymethylenebutenolidase: Sputw3181_0943, Sputw3181_3269.
